Sulfur metabolism in Pseudomonas putida B001
Subsystem of AGORA2 Pseudomonas putida B001, a genome-scale metabolic model of Pseudomonas putida B001, version 2.01. It holds 9 reactions and 19 genes.
Reactions are grouped by the subsystem they have in other AGORA2 strains.

- Menaquinol 8 + Phosphoadenosine phosphosulfate => 2 H+ + Menaquinone 8 + adenosine 3,5-bismonophosphate(4-) + Sulfite in the cytoplasm. Adenosine phosphosulfate reductase (Menaquinol) (EC 1.8.4.8), encoded by 1048261.3.2038_12.peg.
- AMP + FAD + 2 H+ + Sulfite <=> 5-adenylyl sulfate(2-) + FADH2 in the cytoplasm. AMP,sulfite:(FAD) oxidoreductase (EC 1.8.99.2), encoded by PPB1_RS27535 and PPB1_RS27540.
- 5 H+ + 3 NADPH + Sulfite => 3 H2O + Hydrogen sulfide + 3 NADP+ in the cytoplasm. sulfite reductase (NADPH2) (EC 1.8.1.2), encoded by 1048261.3.1350_15.peg or 1048261.3.1644_14.peg or 1048261.3.5125_14.peg.
- hydrogen cyanide + thiosulfate(2-) <=> H+ + Sulfite + thiocyanate in the cytoplasm. Thiosulfate Sulfurtransferase (EC 2.8.1.1), encoded by PPB1_RS07225.
- ATP + GTP + H2O + sulfate => 5-adenylyl sulfate(2-) + GDP + phosphate + Diphosphate in the cytoplasm. Sulfate adenyltransferase (EC 2.7.7.4), encoded by PPB1_RS13640 and PPB1_RS13645.
- 2-Oxoglutarate + O2 + Taurine => Aminoacetaldehyde + CO2 + H+ + Sulfite + Succinate in the cytoplasm. Taurine dioxygenase (EC 1.14.11.17), encoded by PPB1_RS02365 or PPB1_RS05520 or PPB1_RS09200.
- Reduced FMN + O2 + Taurine => Aminoacetaldehyde + FMN + H2O + H+ + Sulfite in the cytoplasm. FMN-dependent monooxygenase taurine, encoded by PPB1_RS05670 or PPB1_RS10625 or PPB1_RS16785 or PPB1_RS05480.
- H2O + Phosphoadenosine phosphosulfate + Reduced thioredoxin => AMP + 2 H+ + phosphate + Sulfite + Oxidized thioredoxin in the cytoplasm. AMP,sulfite:thioredoxin-disulfide oxidoreductase(adenosine-5-phosphosulfate-forming) (EC 1.8.4.10), encoded by PPB1_RS10390 and PPB1_RS10390.
- H+ + NADPH + Oxidized thioredoxin <=> NADP+ + Reduced thioredoxin in the cytoplasm. Thioredoxin reductase (EC 1.8.1.9), encoded by PPB1_RS17375 or PPB1_RS10655.

Genes: PPB1_RS27535, PPB1_RS27540, 1048261.3.2038_12.peg, PPB1_RS10390, PPB1_RS13640, PPB1_RS13645, 1048261.3.1350_15.peg, 1048261.3.1644_14.peg, 1048261.3.5125_14.peg, PPB1_RS02365, PPB1_RS05520, PPB1_RS09200, PPB1_RS05670, PPB1_RS10625, PPB1_RS16785, PPB1_RS05480, PPB1_RS07225, PPB1_RS17375, PPB1_RS10655